One subsystem of Path2Models BMID000000142658, a genome-scale metabolic model of Rhodanobacter sp. 2APBS1: 19 reactions and 21 genes.
The model assigns no subsystems; reactions are grouped by the KEGG pathway of their KEGG reaction, so a group may be only a fragment of its pathway. Arrows are two-way because the pipeline did not curate directions.

- H(+) + L-glutamine zwitterion + ADP + phosphate <-> NH4(+) + ATP + L-glutamate in the intracellular. L-Glutamate:ammonia ligase (ADP-forming) (EC 6.3.1.2), encoded by R2APBS1_0079. KEGG R00253.
- H(+) + 2-oxoglutarate + L-glutamine zwitterion + NADPH <-> NADP(+) + 2 L-glutamate in the intracellular. L-Glutamate:NADP+ oxidoreductase (transaminating) (EC 1.4.1.13), encoded by R2APBS1_3525 or R2APBS1_3526 or R2APBS1_1268 or R2APBS1_1540 or R2APBS1_0430 or R2APBS1_1668 or R2APBS1_3062 or R2APBS1_3076. KEGG R00114.
- H(+) + NADH(2-) + 2-oxoglutarate + L-glutamine zwitterion <-> NAD(+) + 2 L-glutamate in the intracellular. L-glutamate:NAD+ oxidoreductase (transaminating) (EC 1.4.1.14), encoded by R2APBS1_3525 or R2APBS1_3526 or R2APBS1_1268 or R2APBS1_1540 or R2APBS1_0430 or R2APBS1_1668 or R2APBS1_3062 or R2APBS1_3076. KEGG R00093.
- H2O + NAD(+) + L-glutamate <-> H(+) + NADH(2-) + NH4(+) + 2-oxoglutarate in the intracellular. L-glutamate:NAD+ oxidoreductase (deaminating) (EC 1.4.1.2, 1.4.1.3, 1.4.1.4), encoded by R2APBS1_1268 or R2APBS1_1540 or R2APBS1_3525 or R2APBS1_3526. KEGG R00243.
- H2O + NADP(+) + L-glutamate <-> H(+) + NH4(+) + 2-oxoglutarate + NADPH in the intracellular. L-Glutamate:NADP+ oxidoreductase (deaminating) (EC 1.4.1.13, 1.4.1.2, 1.4.1.3, 1.4.1.4), encoded by R2APBS1_1268 or R2APBS1_1540 or R2APBS1_3525 or R2APBS1_3526. KEGG R00248.
- H2O + dinitrogen oxide <-> NH4(+) + nitric oxide in the intracellular. R09809 (EC 1.7.1.14), encoded by R2APBS1_2300 or R2APBS1_2875 or R2APBS1_2881. KEGG R09809.
- H2O + nitric oxide + ferricytochrome c <-> H(+) + nitrite + ferrocytochrome c in the intracellular. nitric-oxide:ferricytochrome-c oxidoreductase (EC 1.7.2.1), encoded by R2APBS1_2921 or R2APBS1_3667. KEGG R00783.
- H2O + 2 ferricytochrome c + dinitrogen <-> 2 H(+) + 2 ferrocytochrome c + dinitrogen oxide in the intracellular. nitrogen:ferricytochrome-c oxidoreductase (N2O-forming) (EC 1.7.2.4), encoded by R2APBS1_2771. KEGG R02804.
- H2O + 2 ferricytochrome c + dinitrogen oxide <-> 2 H(+) + 2 nitric oxide + 2 ferrocytochrome c in the intracellular. nitrous-oxide:ferricytochrome-c oxidoreductase (EC 1.7.2.5), encoded by R2APBS1_2300 or R2APBS1_2875 or R2APBS1_2881. KEGG R00294.
- H2O + nitric oxide + an oxidized azurin <-> H(+) + nitrite + a reduced azurin in the intracellular. nitric-oxide:oxidized azurin oxidoreductase (EC 1.7.2.1), encoded by R2APBS1_2921 or R2APBS1_3667. KEGG R00785.
- nitrite + H2O + an oxidized electron acceptor <-> nitrate + AH2 in the intracellular. nitrite:acceptor oxidoreductase (EC 1.7.99.4), encoded by R2APBS1_2895 or R2APBS1_2896 or R2APBS1_2897 or R2APBS1_2898. KEGG R00798.
- nitrite + 2 oxidized ferredoxin + H2O <-> 2 reduced ferredoxin + nitrate in the intracellular. nitrite:ferredoxin oxidoreductase (EC 1.7.7.2), encoded by R2APBS1_2895 or R2APBS1_2896 or R2APBS1_2897 or R2APBS1_2898. KEGG R00791.
- H(+) + NADH(2-) + nitrate <-> nitrite + H2O + NAD(+) in the intracellular. nitrite:NAD+ oxidoreductase (EC 1.17.3.2, 1.7.1.1, 1.7.1.2), encoded by R2APBS1_2895 or R2APBS1_2896 or R2APBS1_2897 or R2APBS1_2898. KEGG R00794.
- H2O + dinitrogen oxide + NAD(+) <-> H(+) + NADH(2-) + 2 nitric oxide in the intracellular. nitrous-oxide:NAD+ oxidoreductase (EC 1.7.1.14, 1.7.2.5, 1.7.99.7), encoded by R2APBS1_2300 or R2APBS1_2875 or R2APBS1_2881. KEGG R02492.
- H2O + NADP(+) + dinitrogen oxide <-> H(+) + 2 nitric oxide + NADPH in the intracellular. nitrous-oxide:NADP+ oxidoreductase (EC 1.7.1.14, 1.7.2.5), encoded by R2APBS1_2300 or R2APBS1_2875 or R2APBS1_2881. KEGG R09446.
- dinitrogen oxide + dinitrogen <-> hydrogen azide + nitric oxide in the intracellular. R09808 (EC 1.7.1.14), encoded by R2APBS1_2300 or R2APBS1_2875 or R2APBS1_2881. KEGG R09808.
- H(+) + nitrite + H2O + flavin mononucleotide + acetaldehyde <-> FMNH2 + nitroethane + dioxygen in the intracellular. ethylnitronate:oxygen 2-oxidoreductase (nitrite-forming) (EC 1.13.12.16), encoded by R2APBS1_1145. KEGG R00025.
- H(+) + nitrate + NADPH <-> nitrite + H2O + NADP(+) in the intracellular. nitrite:NADP+ oxidoreductase (EC 1.7.1.1, 1.7.1.2, 1.7.1.3), encoded by R2APBS1_2895 or R2APBS1_2896 or R2APBS1_2897 or R2APBS1_2898. KEGG R00796.
- H(+) + bicarbonate <-> CO(2) + H2O in the intracellular. carbonate hydro-lyase (carbon-dioxide-forming) (EC 1.6.5.4, 4.2.1.1), encoded by R2APBS1_1170. KEGG R00132, R10092.

Subsystem: Nitrogen metabolism